One subsystem of Path2Models BMID000000141340, a genome-scale metabolic model of Corynebacterium glutamicum (strain R): 1 reaction and 1 gene.
The model assigns no subsystems; reactions are grouped by the KEGG pathway of their KEGG reaction, so a group may be only a fragment of its pathway. Arrows are two-way because the pipeline did not curate directions.

1. beta-D-Glucosyl-2-coumarinate glucohydrolase, EC 3.2.1.21
   H2O + cis-beta-D-glucosyl-2-hydroxycinnamate <-> cis-2-coumarate + D-glucopyranose  (intracellular)
   Genes: cgR_0402

Subsystem: Phenylpropanoid biosynthesis